One subsystem of AGORA2 Lachnospira multipara MC2003, a genome-scale metabolic model of Lachnospira multipara MC2003, version 2.01: 104 reactions and 44 genes.
Reactions are grouped by the subsystem they have in other AGORA2 strains.

- 1,2-Diacyl-sn-glycerol (dioctadecanoyl, n-C18:0) [extracellular] → 1,2-Diacyl-sn-glycerol (dioctadecanoyl, n-C18:0) [cytoplasm]. 1,2 diacylglycerol transport (extracellular to cytoplasm, n-C18:0), no gene assigned.
- 4-hydroxybenzoate [extracellular] + H+ [extracellular] ⇌ 4-hydroxybenzoate [cytoplasm] + H+ [cytoplasm]. 4-Hydroxybenzoate transport via proton symport, no gene assigned. MetaNetX MNXR5264.
- Acetaldehyde [extracellular] ⇌ Acetaldehyde [cytoplasm]. Acetaldehyde Reversible Transport, no gene assigned. MetaNetX MNXR95212.
- N-acetyl-D-glucosamine [extracellular] + Phosphoenolpyruvate [cytoplasm] → N-acetyl-D-glucosamine 6-phosphate(2-) [cytoplasm] + Pyruvate [cytoplasm]. N-Acetyl-D-glucosamine transport via PEP:Pyr PTS (EC 2.7.1.69), encoded by unknown gene and T520_RS0104945 and unknown genes. MetaNetX MNXR81468.
- Acetate [extracellular] ⇌ Acetate [cytoplasm]. acetate transporter, no gene assigned.
- L-alanyl-L-aspartate [extracellular] + ATP [cytoplasm] + H2O [cytoplasm] → ADP [cytoplasm] + L-alanyl-L-aspartate [cytoplasm] + H+ [cytoplasm] + phosphate [cytoplasm]. L-alanyl-L-aspartate transport via ABC system, encoded by T520_RS0101110 or T520_RS0101100 or T520_RS0101105 or T520_RS0101115 or T520_RS0110625. MetaNetX MNXR66728.
- L-alanyl-L-glutamine [extracellular] + ATP [cytoplasm] + H2O [cytoplasm] → ADP [cytoplasm] + L-alanyl-L-glutamine [cytoplasm] + H+ [cytoplasm] + phosphate [cytoplasm]. L-alanyl-L-glutamine transport via ABC system, encoded by T520_RS0101110 or T520_RS0101100 or T520_RS0101105 or T520_RS0110625 or T520_RS0101115. MetaNetX MNXR66733.
- L-alanyl-L-glutamate [extracellular] + ATP [cytoplasm] + H2O [cytoplasm] → ADP [cytoplasm] + L-alanyl-L-glutamate [cytoplasm] + H+ [cytoplasm] + phosphate [cytoplasm]. L-alanyl-L-glutamate transport via ABC system, encoded by T520_RS0101110 or T520_RS0101100 or T520_RS0101105 or T520_RS0101115 or T520_RS0110625. MetaNetX MNXR27782.
- L-alanylglycine [extracellular] + ATP [cytoplasm] + H2O [cytoplasm] → ADP [cytoplasm] + L-alanylglycine [cytoplasm] + H+ [cytoplasm] + phosphate [cytoplasm]. L-alanylglycine transport via ABC system, encoded by T520_RS0101110 or T520_RS0101100 or T520_RS0101105 or T520_RS0101115 or T520_RS0110625. MetaNetX MNXR66734.
- L-alanyl-L-histidine [extracellular] + ATP [cytoplasm] + H2O [cytoplasm] → ADP [cytoplasm] + L-alanyl-L-histidine [cytoplasm] + H+ [cytoplasm] + phosphate [cytoplasm]. L-alanyl-L-histidine transport via ABC system, encoded by T520_RS0101110 or T520_RS0101100 or T520_RS0101105 or T520_RS0110625 or T520_RS0101115. MetaNetX MNXR66735.
- L-alanyl-L-leucine [extracellular] + ATP [cytoplasm] + H2O [cytoplasm] → ADP [cytoplasm] + L-alanyl-L-leucine [cytoplasm] + H+ [cytoplasm] + phosphate [cytoplasm]. L-alanyl-L-leucine transport via ABC system, encoded by T520_RS0101110 or T520_RS0101100 or T520_RS0101105 or T520_RS0110625 or T520_RS0101115. MetaNetX MNXR66736.
- L-alanyl-L-threonine [extracellular] + ATP [cytoplasm] + H2O [cytoplasm] → ADP [cytoplasm] + L-alanyl-L-threonine [cytoplasm] + H+ [cytoplasm] + phosphate [cytoplasm]. L-alanyl-L-threonine transport via ABC system, encoded by T520_RS0101110 or T520_RS0101100 or T520_RS0101105 or T520_RS0110625 or T520_RS0101115. MetaNetX MNXR79909.
- L-alanine [extracellular] + H+ [extracellular] ⇌ L-alanine [cytoplasm] + H+ [cytoplasm]. L-Alanine Reversible Transport via Proton Symport, no gene assigned. MetaNetX MNXR95704.
- Arbutin [extracellular] + Phosphoenolpyruvate [cytoplasm] → Arbutin 6-phosphate [cytoplasm] + Pyruvate [cytoplasm]. arbutin transport via PEP:Pyr PTS, encoded by T520_RS0103305 and T520_RS0104945 and unknown gene and T520_RS0103305 and T520_RS0103305. MetaNetX MNXR27756.
- L-arabinose [extracellular] + ATP [cytoplasm] + H2O [cytoplasm] → ADP [cytoplasm] + L-arabinose [cytoplasm] + H+ [cytoplasm] + phosphate [cytoplasm]. L-arabinose transport via ABC system (EC 3.6.3.17), encoded by T520_RS0101565. MetaNetX MNXR774.
- L-asparagine [extracellular] + H+ [extracellular] ⇌ L-asparagine [cytoplasm] + H+ [cytoplasm]. L-asparagine reversible transport via proton symport, no gene assigned. MetaNetX MNXR849.
- ATP [cytoplasm] + Biotin [extracellular] + H2O [cytoplasm] → ADP [cytoplasm] + Biotin [cytoplasm] + H+ [cytoplasm] + phosphate [cytoplasm]. Biotin transport via ABC system, encoded by T520_RS0111830 or T520_RS0105835. MetaNetX MNXR27598.
- ATP [cytoplasm] + butanesulfonate [extracellular] + H2O [cytoplasm] → ADP [cytoplasm] + butanesulfonate [cytoplasm] + H+ [cytoplasm] + phosphate [cytoplasm]. butanesulfonate transport via ABC system, encoded by unknown gene and T520_RS0109600 and T520_RS0109595. MetaNetX MNXR55116.
- calcium(2+) [extracellular] + H+ [cytoplasm] → calcium(2+) [cytoplasm] + H+ [extracellular]. Calcium transport via proton antiport, irreversible, no gene assigned. MetaNetX MNXR1036.
- ATP [cytoplasm] + Cadmium [cytoplasm] + H2O [cytoplasm] → ADP [cytoplasm] + Cadmium [extracellular] + H+ [cytoplasm] + phosphate [cytoplasm]. cadmium transport out via ABC system (EC 3.6.3.3, 3.6.3.46), encoded by T520_RS0102535 or T520_RS0110535 or T520_RS0110530. MetaNetX MNXR19981.
- cellobiose [extracellular] + Phosphoenolpyruvate [cytoplasm] → 6-Phospho-beta-D-glucosyl-(1,4)-D-glucose [cytoplasm] + Pyruvate [cytoplasm]. cellobiose transport via PEPPyr PTS, encoded by unknown gene and T520_RS0108920. MetaNetX MNXR66727.
- ATP [cytoplasm] + L-cysteinylglycine [extracellular] + H2O [cytoplasm] → ADP [cytoplasm] + L-cysteinylglycine [cytoplasm] + H+ [cytoplasm] + phosphate [cytoplasm]. L-cysteinylglycine transport via ABC system, encoded by T520_RS0101110 or T520_RS0101100 or T520_RS0101105 or T520_RS0110625 or T520_RS0101115. MetaNetX MNXR1130.
- CO2 [extracellular] ⇌ CO2 [cytoplasm]. CO2 Transporter via Diffusion, no gene assigned. MetaNetX MNXR96810.
- Co2+ [cytoplasm] ⇌ Co2+ [extracellular]. cobalt transport in/out via permease (no H+), encoded by T520_RS0112045. MetaNetX MNXR82021.
- chromate [cytoplasm] + H+ [extracellular] ⇌ chromate [extracellular] + H+ [cytoplasm]. chromate transport out via proton antiport, encoded by T520_RS0108540 or T520_RS0108535. MetaNetX MNXR79905.
- meso-2,6-Diaminoheptanedioate [extracellular] + ATP [cytoplasm] + H2O [cytoplasm] → meso-2,6-Diaminoheptanedioate [cytoplasm] + ADP [cytoplasm] + H+ [cytoplasm] + phosphate [cytoplasm]. M-diaminopimelic acid ABC transport, no gene assigned. MetaNetX MNXR1433.
- ATP [cytoplasm] + ethanesulfonate [extracellular] + H2O [cytoplasm] → ADP [cytoplasm] + ethanesulfonate [cytoplasm] + H+ [cytoplasm] + phosphate [cytoplasm]. ethanesulfonate transport via ABC system, encoded by T520_RS0109595 and T520_RS0109600 and unknown gene. MetaNetX MNXR68817.
- Ethanol [extracellular] + H+ [extracellular] ⇌ Ethanol [cytoplasm] + H+ [cytoplasm]. ethanol reversible transport via proton symport, no gene assigned.
- ATP [cytoplasm] + Fe2+ [extracellular] + H2O [cytoplasm] → ADP [cytoplasm] + Fe2+ [cytoplasm] + H+ [cytoplasm] + phosphate [cytoplasm]. iron (II) transport via ABC system, encoded by T520_RS0106840 or T520_RS0102830. MetaNetX MNXR2211.
- ATP [cytoplasm] + Fe3+ [extracellular] + H2O [cytoplasm] → ADP [cytoplasm] + Fe3+ [cytoplasm] + H+ [cytoplasm] + phosphate [cytoplasm]. iron (III) transport via ABC system (EC 3.6.3.30), no gene assigned. MetaNetX MNXR2227.
- Folate [extracellular] + H+ [extracellular] ⇌ Folate [cytoplasm] + H+ [cytoplasm]. Folate Transport via Proton Symport, no gene assigned. MetaNetX MNXR99612.
- Formate [extracellular] + H+ [extracellular] ⇌ Formate [cytoplasm] + H+ [cytoplasm]. formate transport in via proton symport, encoded by T520_RS0105040 or T520_RS0107765. MetaNetX MNXR2278.
- D-Fructose [extracellular] + Phosphoenolpyruvate [cytoplasm] → D-Fructose 1-phosphate [cytoplasm] + Pyruvate [cytoplasm]. D-fructose transport via PEP:Pyr PTS, encoded by T520_RS0105010 and T520_RS0105010 and T520_RS0105010 and T520_RS0104945 and unknown gene. MetaNetX MNXR82881.
- Fumarate [extracellular] + H+ [extracellular] ⇌ Fumarate [cytoplasm] + H+ [cytoplasm]. fumarate reversible transport via symport, encoded by T520_RS0104320. MetaNetX MNXR2345.
- galactitol [extracellular] + Phosphoenolpyruvate [cytoplasm] → Galactitol 1-phosphate [cytoplasm] + Pyruvate [cytoplasm]. Galactitol transport via PEP:Pyr PTS, encoded by T520_RS0104945 and unknown genes. MetaNetX MNXR2532.
- D-Glucosamine [extracellular] + Phosphoenolpyruvate [cytoplasm] → D-Glucosamine 6-phosphate [cytoplasm] + Pyruvate [cytoplasm]. D-glucosamine transport via PEP:Pyr PTS, encoded by unknown gene and T520_RS0104945. MetaNetX MNXR2545.
- ATP [cytoplasm] + D-glucose [extracellular] + H2O [cytoplasm] → ADP [cytoplasm] + D-glucose [cytoplasm] + H+ [cytoplasm] + phosphate [cytoplasm]. D-glucose transport via ABC system (EC 3.6.3.17), encoded by T520_RS0101565. MetaNetX MNXR93922.
- D-glucose [extracellular] + Phosphoenolpyruvate [cytoplasm] → D-Glucose 6-phosphate [cytoplasm] + Pyruvate [cytoplasm]. D-glucose transport via PEP:Pyr PTS, encoded by (T520_RS0104945 and unknown genes or (T520_RS0102255 and T520_RS0102255). MetaNetX MNXR93928.
- L-glutamate [extracellular] + H+ [extracellular] ⇌ L-glutamate [cytoplasm] + H+ [cytoplasm]. L-glutamate transport via proton symport, reversible, encoded by T520_RS0100460. MetaNetX MNXR31615.
- ATP [cytoplasm] + Glycyl-L-asparagine [extracellular] + H2O [cytoplasm] → ADP [cytoplasm] + Glycyl-L-asparagine [cytoplasm] + H+ [cytoplasm] + phosphate [cytoplasm]. Glycyl-L-asparagine transport via ABC system, encoded by T520_RS0101110 or T520_RS0101100 or T520_RS0101105 or T520_RS0110625 or T520_RS0101115. MetaNetX MNXR66738.
- ATP [cytoplasm] + Glycyl-L-aspartate [extracellular] + H2O [cytoplasm] → ADP [cytoplasm] + Glycyl-L-aspartate [cytoplasm] + H+ [cytoplasm] + phosphate [cytoplasm]. Glycyl-L-aspartate transport via ABC system, encoded by T520_RS0101110 or T520_RS0101100 or T520_RS0101105 or T520_RS0110625 or T520_RS0101115. MetaNetX MNXR66732.
- ATP [cytoplasm] + Gly-Cys [extracellular] + H2O [cytoplasm] → ADP [cytoplasm] + Gly-Cys [cytoplasm] + H+ [cytoplasm] + phosphate [cytoplasm]. Gly-Cys ABC transporter, encoded by T520_RS0101110 or T520_RS0101100 or T520_RS0101105 or T520_RS0101115 or T520_RS0110625. MetaNetX MNXR29608.
- ATP [cytoplasm] + Glycyl-L-glutamine [extracellular] + H2O [cytoplasm] → ADP [cytoplasm] + Glycyl-L-glutamine [cytoplasm] + H+ [cytoplasm] + phosphate [cytoplasm]. Glycyl-L-glutamine transport via ABC system, encoded by T520_RS0101110 or T520_RS0101100 or T520_RS0101105 or T520_RS0101115 or T520_RS0110625. MetaNetX MNXR66739.
- ATP [cytoplasm] + Glycyl-L-glutamate [extracellular] + H2O [cytoplasm] → ADP [cytoplasm] + Glycyl-L-glutamate [cytoplasm] + H+ [cytoplasm] + phosphate [cytoplasm]. Glycyl-L-glutamate transport via ABC system, encoded by T520_RS0101110 or T520_RS0101100 or T520_RS0101105 or T520_RS0101115 or T520_RS0110625. MetaNetX MNXR66729.
- Glycylleucine [extracellular] + H+ [extracellular] → Glycylleucine [cytoplasm] + H+ [cytoplasm]. Transport of Glycylleucine by the Apical Pept1 Amino Acid Transporters, encoded by T520_RS0101110 or T520_RS0101100 or T520_RS0101105 or T520_RS0110625 or T520_RS0101115. MetaNetX MNXR100350.
- ATP [cytoplasm] + Glycyl-L-methionine [extracellular] + H2O [cytoplasm] → ADP [cytoplasm] + Glycyl-L-methionine [cytoplasm] + H+ [cytoplasm] + phosphate [cytoplasm]. Glycyl-L-methionine transport via ABC system, encoded by T520_RS0101110 or T520_RS0101100 or T520_RS0101105 or T520_RS0110625 or T520_RS0101115. MetaNetX MNXR66730.
- ATP [cytoplasm] + Glycylphenylalanine [extracellular] + H2O [cytoplasm] → ADP [cytoplasm] + Glycylphenylalanine [cytoplasm] + H+ [cytoplasm] + phosphate [cytoplasm]. Glycyl-L-phenylalanine transport via ABC system, encoded by T520_RS0101110 or T520_RS0101100 or T520_RS0101105 or T520_RS0101115 or T520_RS0110625. MetaNetX MNXR29610.
- ATP [cytoplasm] + Glycylproline [extracellular] + H2O [cytoplasm] → ADP [cytoplasm] + Glycylproline [cytoplasm] + H+ [cytoplasm] + phosphate [cytoplasm]. Glycyl-L-proline transport via ABC system, encoded by T520_RS0101110 or T520_RS0101100 or T520_RS0101105 or T520_RS0101115 or T520_RS0110625. MetaNetX MNXR27780.
- ATP [cytoplasm] + Glycyl-L-tyrosine [extracellular] + H2O [cytoplasm] → ADP [cytoplasm] + Glycyl-L-tyrosine [cytoplasm] + H+ [cytoplasm] + phosphate [cytoplasm]. Glycyl-L-tyrosine transport via ABC system, encoded by T520_RS0101110 or T520_RS0101100 or T520_RS0101105 or T520_RS0101115 or T520_RS0110625. MetaNetX MNXR29611.
- H2O [extracellular] ⇌ H2O [cytoplasm]. H2O Transport via Diffusion, no gene assigned. MetaNetX MNXR98641.
- Hydrogen [cytoplasm] ⇌ Hydrogen [extracellular]. hydrogen transport, no gene assigned. MetaNetX MNXR69200.
- ATP [cytoplasm] + H2O [cytoplasm] + Protoheme [extracellular] → ADP [cytoplasm] + H+ [cytoplasm] + Protoheme [cytoplasm] + phosphate [cytoplasm]. Heme transport via ABC system (EC 3.6.3.41), no gene assigned. MetaNetX MNXR76153.
- ATP [cytoplasm] + H2O [cytoplasm] + hexanesulfonate [extracellular] → ADP [cytoplasm] + H+ [cytoplasm] + hexanesulfonate [cytoplasm] + phosphate [cytoplasm]. hexanesulfonate transport via ABC system, encoded by T520_RS0109600 and unknown gene and T520_RS0109595. MetaNetX MNXR79916.
- ATP [cytoplasm] + H2O [cytoplasm] + Hg2+ [cytoplasm] → ADP [cytoplasm] + H+ [cytoplasm] + Hg2+ [extracellular] + phosphate [cytoplasm]. Mercury (Hg+2) ABC transporter, encoded by T520_RS0102535 or T520_RS0110535 or T520_RS0110530. MetaNetX MNXR2956.
- H+ [extracellular] + L-histidine [extracellular] ⇌ H+ [cytoplasm] + L-histidine [cytoplasm]. L-histidine reversible transport via proton symport, no gene assigned. MetaNetX MNXR2972.
- Hypoxanthine [extracellular] ⇌ Hypoxanthine [cytoplasm]. Hypoxanthine Transport, encoded by T520_RS0110310. MetaNetX MNXR100749.
- ATP [cytoplasm] + H2O [cytoplasm] + Isethionic acid [extracellular] → ADP [cytoplasm] + H+ [cytoplasm] + Isethionic acid [cytoplasm] + phosphate [cytoplasm]. isethionate transport via ABC system, encoded by unknown gene and T520_RS0109600 and T520_RS0109595. MetaNetX MNXR3136.
- L-cysteate(1-) [extracellular] + ATP [cytoplasm] + H2O [cytoplasm] → L-cysteate(1-) [cytoplasm] + ADP [cytoplasm] + H+ [cytoplasm] + phosphate [cytoplasm]. L-cysteate transport via ABC system, encoded by unknown gene and T520_RS0109600 and T520_RS0109595. MetaNetX MNXR27800.
- H+ [extracellular] + L-leucine [extracellular] ⇌ H+ [cytoplasm] + L-leucine [cytoplasm]. L-leucine reversible transport via proton symport, no gene assigned. MetaNetX MNXR3223.
- H+ [extracellular] + L-lactate [extracellular] ⇌ H+ [cytoplasm] + L-lactate [cytoplasm]. L-Lactate Reversible Transport via Proton Symport, no gene assigned. MetaNetX MNXR101277.
- ATP [cytoplasm] + H2O [cytoplasm] + Maltose [extracellular] → ADP [cytoplasm] + H+ [cytoplasm] + Maltose [cytoplasm] + phosphate [cytoplasm]. maltose transport via ABC system (EC 3.6.3.19), encoded by T520_RS0101565. MetaNetX MNXR3403.
- Maltose [extracellular] + Phosphoenolpyruvate [cytoplasm] → Maltose 6-phosphate [cytoplasm] + Pyruvate [cytoplasm]. maltose transport via PEP:Pyr PTS, encoded by T520_RS0104945 and unknown gene and T520_RS0102255 and T520_RS0102255. MetaNetX MNXR3404.
- D-Mannose [extracellular] + Phosphoenolpyruvate [cytoplasm] → D-Mannose 6-phosphate [cytoplasm] + Pyruvate [cytoplasm]. D-mannose transport via PEP:Pyr PTS, encoded by unknown gene and T520_RS0104945 and unknown genes. MetaNetX MNXR3429.
- H+ [extracellular] + Melibiose [extracellular] ⇌ H+ [cytoplasm] + Melibiose [cytoplasm]. Melibiose transport in via symport, reversible, encoded by T520_RS0106480. MetaNetX MNXR3479.
- ATP [cytoplasm] + H2O [cytoplasm] + L-methionyl-L-alanine [extracellular] → ADP [cytoplasm] + H+ [cytoplasm] + L-methionyl-L-alanine [cytoplasm] + phosphate [cytoplasm]. L-methionyl-L-alanine transport via ABC system, encoded by T520_RS0101110 or T520_RS0101100 or T520_RS0101105 or T520_RS0110625 or T520_RS0101115. MetaNetX MNXR79907.
- Menaquinone 7 [extracellular] → Menaquinone 7 [cytoplasm]. Menaquinone secretion (menaquinone 7), no gene assigned. MetaNetX MNXR80882.
- D-Mannitol [extracellular] + Phosphoenolpyruvate [cytoplasm] → D-Mannitol 1-phosphate [cytoplasm] + Pyruvate [cytoplasm]. mannitol transport via PEP:Pyr PTS, encoded by unknown genes and T520_RS0104945. MetaNetX MNXR38088.
- H+ [extracellular] + Mn2+ [extracellular] → H+ [cytoplasm] + Mn2+ [cytoplasm]. manganese transport in via proton symport, no gene assigned. MetaNetX MNXR69476.
- ATP [cytoplasm] + H2O [cytoplasm] + 3-(n-Morpholino)Propanesulfonic Acid [extracellular] → ADP [cytoplasm] + H+ [cytoplasm] + 3-(n-Morpholino)Propanesulfonic Acid [cytoplasm] + phosphate [cytoplasm]. MOPS transport via ABC system, encoded by T520_RS0109595 and T520_RS0109600 and unknown gene. MetaNetX MNXR79918.
- ATP [cytoplasm] + H2O [cytoplasm] + methanesulfonate [extracellular] → ADP [cytoplasm] + H+ [cytoplasm] + methanesulfonate [cytoplasm] + phosphate [cytoplasm]. methanesulfonate transport via ABC system (periplasm), encoded by T520_RS0109595 and unknown gene and T520_RS0109600. MetaNetX MNXR3635.
- H+ [extracellular] + Sodium [cytoplasm] ⇌ H+ [cytoplasm] + Sodium [extracellular]. Sodium Proton Antiporter (H:Na Is 1:1), encoded by T520_RS0111220 or (T520_RS0111220 and unknown gene). MetaNetX MNXR101803.
- Ammonium [extracellular] ⇌ Ammonium [cytoplasm]. Transport of Ammonium ion (EC 3.2.1.18), no gene assigned. MetaNetX MNXR82602.
- O2 [extracellular] → O2 [cytoplasm]. O2 transport in via diffusion, no gene assigned.
- octadecenoate (n-C18:1) [extracellular] ⇌ octadecenoate (n-C18:1) [cytoplasm]. Fatty Acid Transport via Diffusion, no gene assigned. MetaNetX MNXR69581.
- ATP [cytoplasm] + H2O [cytoplasm] + Lead [cytoplasm] → ADP [cytoplasm] + H+ [cytoplasm] + Lead [extracellular] + phosphate [cytoplasm]. Lead (Pb+2) ABC transporter, encoded by T520_RS0110535 or T520_RS0102535 or T520_RS0110530. MetaNetX MNXR94339.
- H+ [extracellular] + L-phenylalanine [extracellular] ⇌ H+ [cytoplasm] + L-phenylalanine [cytoplasm]. L-phenylalanine reversible transport via proton symport, no gene assigned. MetaNetX MNXR29122.
- 3 Sodium [extracellular] + phosphate [extracellular] ⇌ 3 Sodium [cytoplasm] + phosphate [cytoplasm]. Phosphate Transport In/Out via Three Na+ Symporter, encoded by T520_RS0106570. MetaNetX MNXR102874.
- Sodium [extracellular] + L-proline [extracellular] ⇌ Sodium [cytoplasm] + L-proline [cytoplasm]. proline transporter, encoded by T520_RS0102460. MetaNetX MNXR4455.
- H+ [extracellular] + Putrescine [extracellular] → H+ [cytoplasm] + Putrescine [cytoplasm]. putrescine transport in via proton symport, no gene assigned. MetaNetX MNXR4520.
- H+ [extracellular] + Riboflavin [extracellular] ⇌ H+ [cytoplasm] + Riboflavin [cytoplasm]. riboflavin transport in via proton symport reversible, encoded by T520_RS0106805. MetaNetX MNXR4624.
- Phosphoenolpyruvate [cytoplasm] + Salicin [extracellular] → Pyruvate [cytoplasm] + Salicin 6-phosphate [cytoplasm]. salicin transport via PEP:Pyr PTS, encoded by T520_RS0103305 and T520_RS0103305 and T520_RS0103305 and T520_RS0104945 and unknown gene. MetaNetX MNXR55898.
- Phosphoenolpyruvate [cytoplasm] + D-glucitol [extracellular] → Pyruvate [cytoplasm] + D-Sorbitol 6-phosphate [cytoplasm]. D sorbitol transport via PEPPyr PTS, encoded by unknown genes and T520_RS0104945 and unknown gene. MetaNetX MNXR4785.
- ATP [cytoplasm] + H2O [cytoplasm] + Siroheme [extracellular] → ADP [cytoplasm] + H+ [cytoplasm] + phosphate [cytoplasm] + Siroheme [cytoplasm]. Siroheme transport via ABC system, no gene assigned.
- H+ [extracellular] + sulfate [extracellular] ⇌ H+ [cytoplasm] + sulfate [cytoplasm]. sulfate transport in via proton symport, encoded by T520_RS0100595. MetaNetX MNXR4870.
- ATP [cytoplasm] + H2O [cytoplasm] + Spermidine [extracellular] → ADP [cytoplasm] + H+ [cytoplasm] + phosphate [cytoplasm] + Spermidine [cytoplasm]. spermidine transport via ABC system (EC 3.6.3.31), no gene assigned. MetaNetX MNXR29075.
- H+ [extracellular] + Succinate [extracellular] ⇌ H+ [cytoplasm] + Succinate [cytoplasm]. succinate transport via proton symport, no gene assigned. MetaNetX MNXR4949.
- Phosphoenolpyruvate [cytoplasm] + Sucrose [extracellular] → Pyruvate [cytoplasm] + Sucrose 6-phosphate [cytoplasm]. sucrose transport via PEP:Pyr PTS (EC 2.7.1.69), encoded by T520_RS12435 and T520_RS0104945 and T520_RS12435 and unknown gene. MetaNetX MNXR4963.
- ATP [cytoplasm] + H2O [cytoplasm] + sulfoacetate [extracellular] → ADP [cytoplasm] + H+ [cytoplasm] + phosphate [cytoplasm] + sulfoacetate [cytoplasm]. sulfoacetate transport via ABC system, encoded by T520_RS0109595 and unknown gene and T520_RS0109600. MetaNetX MNXR4964.
- ATP [cytoplasm] + H2O [cytoplasm] + Taurine [extracellular] → ADP [cytoplasm] + H+ [cytoplasm] + phosphate [cytoplasm] + Taurine [cytoplasm]. taurine transport via ABC system (EC 3.6.3.36), encoded by T520_RS0109595 and unknown gene and T520_RS0109600. MetaNetX MNXR4988.
- H+ [extracellular] + Thymidine [extracellular] ⇌ H+ [cytoplasm] + Thymidine [cytoplasm]. Thymidine Transport in via Proton Symport Reversible, no gene assigned. MetaNetX MNXR5042.
- H+ [cytoplasm] + Thiamin [extracellular] ⇌ H+ [extracellular] + Thiamin [cytoplasm]. Thiamine Transport in via Proton Antiport, no gene assigned. MetaNetX MNXR104829.
- Phosphoenolpyruvate [cytoplasm] + Trehalose [extracellular] → Pyruvate [cytoplasm] + alpha,alpha-Trehalose 6-phosphate [cytoplasm]. trehalose transport via PEP:Pyr PTS (EC 2.7.1.69), encoded by unknown gene and T520_RS0104945 and unknown genes. MetaNetX MNXR5126.
- H+ [extracellular] + L-tyrosine [extracellular] ⇌ H+ [cytoplasm] + L-tyrosine [cytoplasm]. L-tyrosine reversible transport via proton symport, no gene assigned. MetaNetX MNXR5180.
- H+ [extracellular] + uracil [extracellular] ⇌ H+ [cytoplasm] + uracil [cytoplasm]. uracil transport in via proton symport reversible, encoded by T520_RS0105030. MetaNetX MNXR5294.
- ATP [cytoplasm] + H2O [cytoplasm] + Zinc [extracellular] → ADP [cytoplasm] + H+ [cytoplasm] + phosphate [cytoplasm] + Zinc [cytoplasm]. zinc transport via ABC system (EC 3.6.3.5), encoded by T520_RS0102485 and T520_RS0102480 and T520_RS0102490. MetaNetX MNXR5385.
- L-glutamate [extracellular] + Sodium [extracellular] → L-glutamate [cytoplasm] + Sodium [cytoplasm]. Major Facilitator (Mfs) Tcdb:2.A.18.6.3, encoded by T520_RS0100460.
- L-arginine [extracellular] + Ornithine [cytoplasm] ⇌ L-arginine [cytoplasm] + Ornithine [extracellular]. Y+Lat2 Utilized Transport, encoded by T520_RS0111895. MetaNetX MNXR30738.
- Chloride [extracellular] ⇌ Chloride [cytoplasm]. Major Facilitator(MFS) TCDB:2.A.1.14.6, no gene assigned. MetaNetX MNXR1218.
- ATP [cytoplasm] + Cu2+ [extracellular] + H2O [cytoplasm] → ADP [cytoplasm] + Cu2+ [cytoplasm] + H+ [cytoplasm] + phosphate [cytoplasm]. Copper transport via ABC system (EC 3.6.3.4), encoded by T520_RS0110535 or T520_RS0102535 or T520_RS0110530. MetaNetX MNXR19990.
- ATP [cytoplasm] + Cu2+ [cytoplasm] + H2O [cytoplasm] → ADP [cytoplasm] + Cu2+ [extracellular] + H+ [cytoplasm] + phosphate [cytoplasm]. Copper export via ATPase (EC 3.6.3, 3.6.3.4), encoded by T520_RS0102535 or T520_RS0110535 or T520_RS0110530. MetaNetX MNXR19990.
- potassium [extracellular] ⇌ potassium [cytoplasm]. potassium transport via uniport reversible (facilitated diffusion), no gene assigned. MetaNetX MNXR3189.
- H+ [extracellular] + potassium [cytoplasm] → H+ [cytoplasm] + potassium [extracellular]. potassium proton antiporter irreversible, encoded by T520_RS0110585 or T520_RS0112035 or T520_RS0112030 or T520_RS0110590.
- ATP [cytoplasm] + H2O [cytoplasm] + magnesium [extracellular] → ADP [cytoplasm] + H+ [cytoplasm] + magnesium [cytoplasm] + phosphate [cytoplasm]. magnesium transport via ABC system (EC 3.6.3.2), no gene assigned. MetaNetX MNXR3513.
- magnesium [cytoplasm] ⇌ magnesium [extracellular]. magnesium transport in/out via permease (no H+), encoded by T520_RS0112045. MetaNetX MNXR3516.

Subsystem: Transport, extracellular